One subsystem of SRR9222120.asm1 (Gibbons-Lab/2021_microbiome_course_data), a genome-scale metabolic model of an organism or community that the file does not name: 13 reactions and 12 genes.
The model file names no subsystems; reactions are grouped by the subsystem or pathway that their identifiers have in BiGG, VMH, KEGG or MetaCyc, so a group may be only a fragment of its pathway.

reaction | equation | compartment | EC | gene rule | PMID
Alkaline phosphatase  Dihydroneopterin | 2-Amino-4-hydroxy-6-(erythro-1,2,3-trihydroxypropyl)dihydropteridine triphosphate + 3 H2O → Dihydroneopterin + 2 H+ + 3 Phosphate | cytosol | 3.1.3.1 | k141_144_202 or k141_26_69 | -
Folate reductase | Folate + NADPH + H+ → 7,8-Dihydrofolate + NADP+ | cytosol | 1.5.1.3 | k141_144_74 | -
Formate-tetrahydrofolate ligase | ATP + Formate + 5,6,7,8-Tetrahydrofolate → 10-Formyltetrahydrofolate + ADP + Phosphate | cytosol | 6.3.4.3 | k141_135_12 or k141_3_14 | -
Methenyltetrahydrofolate cyclohydrolase | H2O + 5,10-Methenyltetrahydrofolate ⇌ 10-Formyltetrahydrofolate + H+ | cytosol | 1.5.1.15, 3.5.4.9 | k141_135_12 or k141_3_14 | -
Glycolaldehyde dehydrogenase | Glycolaldehyde + H2O + NAD+ → Glycolate + 2 H+ + NADH | cytosol | 1.2.1.21 | k141_144_193 | -
Glycine Cleavage System | Glycine + NAD+ + 5,6,7,8-Tetrahydrofolate → CO2 + 5,10-Methylenetetrahydrofolate + NADH + Ammonium | cytosol | 1.4.4.2, 1.8.1.4, 2.1.2.10 | k141_3_216 | -
Methylenetetrahydrofolate dehydrogenase (NADP) | 5,10-Methylenetetrahydrofolate + NADP+ ⇌ 5,10-Methenyltetrahydrofolate + NADPH | cytosol | 1.5.1.5 | k141_135_12 or k141_3_14 | -
Methenyltetrahydrofolate cyclohydrolase | H2O + 5,10-Methenyltetrahydrofolate → 10-Formyltetrahydrofolate + H+ | cytosol | 1.5.1.15, 3.5.4.9 | k141_3_14 | -
Tetrahydrofolate aminomethyltransferase | H2O + 5,10-Methenyltetrahydrofolate → 5-Formyltetrahydrofolate + H+ | cytosol | 2.1.2.10 | k141_3_13 | -
5 formethyltetrahydrofolate cyclo ligase | 5-Formyltetrahydrofolate + ATP → ADP + 5,10-Methenyltetrahydrofolate + Phosphate | cytosol | 6.3.3.2 | k141_65_54 | -
Methylenetetrahydrofolate dehydrogenase  NAD | 5,10-Methylenetetrahydrofolate + NAD+ → 5,10-Methenyltetrahydrofolate + NADH | cytosol | 1.5.1.15 | k141_3_14 | -
2-amino-4-hydroxy-6-hydroxymethyldihydropteridine diphosphokinase | 2 Amino 4 hydroxy 6 hydroxymethyl 7 8 dihydropteridine + ATP → 2 Amino 4 hydroxy 6 hydroxymethyl 7 8 dihydropteridine diphosphate + AMP + H+ | cytosol | - | k141_101_100 or k141_73_6 or k141_73_8 | -
Dihydropteroate synthase | 2 Amino 4 hydroxy 6 hydroxymethyl 7 8 dihydropteridine diphosphate + 4-Aminobenzoate → Dihydropteroate + Diphosphate | cytosol | 2.5.1.15 | k141_73_6 | -

Subsystem: Folate Metabolism